EMBL GEMs Gracilibacillus timonensis Marseille P2481: Murein Recycling
Organism: Gracilibacillus timonensis Marseille P2481
22 reactions and 8 genes.
The model file names no subsystems; reactions are grouped by the subsystem or pathway that their identifiers have in BiGG, VMH, KEGG or MetaCyc, so a group may be only a fragment of its pathway.

- H2O + Two disacharide linked murein units, tetrapeptide corsslinked tetrapeptide (A2pm->D-ala) (middle of chain) → Two linked disacharide tetrapeptide murein units (uncrosslinked, middle of chain) in the periplasm. Murein D,D-endopeptidase (murein4px4p) (periplasm), no gene assigned.
- Two linked disacharide tetrapeptide murein units (uncrosslinked, middle of chain) → 2 N-Acetyl-D-glucosamine(anhydrous)N-Acetylmuramyl-tetrapeptide in the periplasm. Murein lytic transglycosylase (murein4p4p) (periplasm), encoded by WP_066194612.1.
- N-Acetyl-D-glucosamine(anhydrous)N-Acetylmuramyl-tetrapeptide + H2O → L-alanine-D-glutamate-meso-2,6-diaminoheptanedioate-D-alanine + N-Acetyl-D-glucosamine(anhydrous)N-Acetylmuramic acid in the periplasm. N-Acetyl-D-glucosamine(anhydrous)N-Acetylmuramyl-tetrapeptide amidase (periplasm), encoded by WP_042533134.1.
- ATP [cytosol] + H2O [cytosol] + L-alanine-D-glutamate-meso-2,6-diaminoheptanedioate-D-alanine [periplasm] → L-alanine-D-glutamate-meso-2,6-diaminoheptanedioate-D-alanine [cytosol] + ADP [cytosol] + H+ [cytosol] + Phosphate [cytosol]. Tetrapeptide (LalaDgluMdapDala) transport via ABC system (periplasm), no gene assigned.
- L-alanine-D-glutamate-meso-2,6-diaminoheptanedioate-D-alanine + H2O → L-alanine-D-glutamate-meso-2,6-diaminoheptanedioate + D-Alanine in the cytosol. Tetrapeptide L,D-carboxypeptidase, encoded by WP_066193282.1.
- L-alanine-D-glutamate-meso-2,6-diaminoheptanedioate + ATP + UDP-N-acetylmuramate → ADP + H+ + Phosphate + UDP-N-acetylmuramoyl-L-alanyl-D-gamma-glutamyl-meso-2,6-diaminopimelate in the cytosol. UDP-N-acetylmuramate:L-alanyl-gamma-D-glutamyl-meso-diaminopimelate ligase, no gene assigned.
- N-Acetyl-D-glucosamine(anhydrous)N-Acetylmuramyl-tetrapeptide [periplasm] + H+ [periplasm] → N-Acetyl-D-glucosamine(anhydrous)N-Acetylmuramyl-tetrapeptide [cytosol] + H+ [cytosol]. GlcNAc-anhMurNAc tetrapeptide transport in via proton symport (periplasm), no gene assigned.
- N-Acetyl-D-glucosamine(anhydrous)N-Acetylmuramyl-tetrapeptide + H2O → L-alanine-D-glutamate-meso-2,6-diaminoheptanedioate-D-alanine + N-Acetyl-D-glucosamine(anhydrous)N-Acetylmuramic acid in the cytosol. N-Acetyl-D-glucosamine(anhydrous)N-Acetylmuramyl-tetrapeptide amidase, encoded by WP_042533134.1.
- N-Acetyl-D-glucosamine(anhydrous)N-Acetylmuramic acid + H2O → N-Acetyl-D-glucosamine + 1,6-anhydrous-N-Acetylmuramate in the cytosol. N-Acetyl-D-glucosamine(anhydrous)N-Acetylmuramyl beta -1,4-N-acetylglucosaminidase, encoded by WP_078060188.1.
- N-Acetyl-D-glucosamine + ATP → N-Acetyl-D-glucosamine 6-phosphate + ADP + H+ in the cytosol. N-acetylglucosamine kinase (EC 2.7.1.59), no gene assigned.
- 1,6-anhydrous-N-Acetylmuramate + ATP + H2O → N-acetylmuramate 6-phosphate + ADP + H+ in the cytosol. 1,6-anhydrous-N-Acetylmuramate kinase, encoded by WP_066195666.1.
- N-Acetyl-D-glucosamine(anhydrous)N-Acetylmuramyl-tetrapeptide + H2O → D-Alanine + N-Acetyl-D-glucosamine(anhydrous)N-Acetylmuramyl-tripeptide in the cytosol. N-Acetyl-D-glucosamine(anhydrous)N-Acetylmuramyl-tetrapeptide L,D-carboxypeptidase, encoded by WP_066193282.1.
- N-Acetyl-D-glucosamine(anhydrous)N-Acetylmuramyl-tripeptide + H2O → L-alanine-D-glutamate-meso-2,6-diaminoheptanedioate + N-Acetyl-D-glucosamine(anhydrous)N-Acetylmuramic acid in the cytosol. N-Acetyl-D-glucosamine(anhydrous)N-Acetylmuramyl-tripeptide amidase, encoded by WP_042533134.1.
- N-Acetyl-D-glucosamine(anhydrous)N-Acetylmuramyl-tripeptide + H2O → N-Acetyl-D-glucosamine + 1,6-anhydrous-N-Acetylmuramyl-tripeptide in the cytosol. N-Acetyl-D-glucosamine(anhydrous)N-Acetylmuramyl-tripeptide beta -1,4-N-acetylglucosaminidase, encoded by WP_078060188.1.
- 1,6-anhydrous-N-Acetylmuramyl-tripeptide + H2O → L-alanine-D-glutamate-meso-2,6-diaminoheptanedioate + 1,6-anhydrous-N-Acetylmuramate in the cytosol. Anhydrous-N-Acetylmuramyl-tripeptide amidase, encoded by WP_042533134.1.
- N-Acetyl-D-glucosamine(anhydrous)N-Acetylmuramyl-tetrapeptide + H2O → N-Acetyl-D-glucosamine + 1,6-anhydrous-N-Acetylmuramyl-tetrapeptide in the cytosol. N-Acetyl-D-glucosamine(anhydrous)N-Acetylmuramyl-tetrapeptide beta -1,4-N-acetylglucosaminidase, encoded by WP_078060188.1.
- 1,6-anhydrous-N-Acetylmuramyl-tetrapeptide + H2O → L-alanine-D-glutamate-meso-2,6-diaminoheptanedioate-D-alanine + 1,6-anhydrous-N-Acetylmuramate in the cytosol. Anhydrous-N-Acetylmuramyl-tetrapeptide amidase, encoded by WP_042533134.1.
- 1,6-anhydrous-N-Acetylmuramyl-tetrapeptide + H2O → D-Alanine + 1,6-anhydrous-N-Acetylmuramyl-tripeptide in the cytosol. Anhydrous-N-Acetylmuramyl-tetrapeptide L,D-carboxypeptidase, encoded by WP_066193282.1.
- H2O + Two disacharide linked murein units, pentapeptide corsslinked tripeptide (A2pm->A2pm) (middle of chain) → Two linked disacharide pentapeptide and tripeptide murein units (uncrosslinked, middle of chain) in the periplasm. Murein L,D-endopeptidase (murein5px3p) (periplasm), encoded by WP_066186923.1 or WP_066192351.1 or WP_066196568.1.
- Two linked disacharide tetrapeptide and tripeptide murein units (uncrosslinked, middle of chain) → N-Acetyl-D-glucosamine(anhydrous)N-Acetylmuramyl-tripeptide + N-Acetyl-D-glucosamine(anhydrous)N-Acetylmuramyl-tetrapeptide in the periplasm. Murein lytic transglycosylase (murein4p3p) (periplasm), encoded by WP_066194612.1.
- N-Acetyl-D-glucosamine(anhydrous)N-Acetylmuramyl-tripeptide + H2O → L-alanine-D-glutamate-meso-2,6-diaminoheptanedioate + N-Acetyl-D-glucosamine(anhydrous)N-Acetylmuramic acid in the periplasm. N-Acetyl-D-glucosamine(anhydrous)N-Acetylmuramyl-tripeptide amidase (periplasm), encoded by WP_042533134.1.
- ATP [cytosol] + H2O [cytosol] + L-alanine-D-glutamate-meso-2,6-diaminoheptanedioate [periplasm] → L-alanine-D-glutamate-meso-2,6-diaminoheptanedioate [cytosol] + ADP [cytosol] + H+ [cytosol] + Phosphate [cytosol]. Tripeptide (LalaDgluMdap) transport via ABC system (periplasm), no gene assigned.